One subsystem of Lactobacillus antri DSM 16041 (Tjmoutinho/Lactobacillus), a genome-scale metabolic model of Limosilactobacillus antri DSM 16041: 7 reactions and 4 genes.
The model file names no subsystems; reactions are grouped by the subsystem or pathway that their identifiers have in BiGG, VMH, KEGG or MetaCyc, so a group may be only a fragment of its pathway.

reaction | equation | compartment | EC | gene rule | PMID
N6-Acetyl-LL-2,6-diaminoheptanedioate amidohydrolase | H2O + N-acetyl-LL-2,6-diaminopimelate <=> Acetate + LL-2,6-Diaminopimelate | cytosol | 3.5.1.47 | 525309_._3_._peg_._455 | -
LL-2,6-Diaminoheptanedioate 2-epimerase | LL-2,6-Diaminopimelate <=> meso-2,6-Diaminopimelate | cytosol | 5.1.1.7 | 525309_._3_._peg_._451 | -
meso-2,6-diaminoheptanedioate carboxy-lyase (L-lysine-forming) | H+ + meso-2,6-Diaminopimelate <=> CO2 + L-Lysine | cytosol | 4.1.1.20 | 525309_._3_._peg_._453 | -
UDP-N-acetylmuramoyl-L-alanyl-D-glutamate:(L)-meso-2,6-diaminoheptanedioate gamma-ligase (ADP-forming) | ATP + meso-2,6-Diaminopimelate + UDP-N-acetylmuramoyl-L-alanyl-D-glutamate => ADP + Phosphate + H+ + UDP-N-acetylmuramoyl-L-alanyl-D-gamma-glutamyl-meso-2-6-diaminopimelate | cytosol | 6.3.2.13 | - | -
UDP-N-acetylmuramoyl-L-alanyl-D-glutamyl-meso-2,6-diaminoheptanedioate:D-alanyl-D-alanine ligase(ADP-forming) | ATP + Ala-Ala + UDP-N-acetylmuramoyl-L-alanyl-D-gamma-glutamyl-meso-2-6-diaminopimelate => ADP + Phosphate + H+ + UDP-N-acetylmuramoyl-L-alanyl-D-glutamyl-6-carboxy-L-lysyl-D-alanyl- D-alanine | cytosol | 6.3.2.10, 6.3.2.15 | - | -
rxn03012 | L-2-Amino-6-oxopimelate => H2O + H+ + tetrahydrodipicolinate | cytosol | 3.5.99.- | - | -
Acetyl-CoA:L-2,3,4,5-tetrahydrodipicolinate N2-acetyltransferase | H2O + Acetyl-CoA + tetrahydrodipicolinate <=> CoA + L-2-Acetamido-6-oxopimelate | cytosol | 2.3.1.89 | 525309_._3_._peg_._454 | -

Genes: 525309_._3_._peg_._454, 525309_._3_._peg_._451, 525309_._3_._peg_._455, 525309_._3_._peg_._453

Subsystem: Lysine biosynthesis